One subsystem of universe_gramneg (cdanielmachado/carveme), a genome-scale metabolic model of an organism or community that the file does not name: 7 reactions.
The model file names no subsystems; reactions are grouped by the subsystem or pathway that their identifiers have in BiGG, VMH, KEGG or MetaCyc, so a group may be only a fragment of its pathway.

- 3-(4-Hydroxyphenyl)pyruvate + O2 -> CO2 + Homogentisate in the cytosol. 4 Hydroxyphenylpyruvateoxygen oxidoreductase (EC 1.13.11.27), no gene assigned.
- Homogentisate + O2 -> 4 Maleylacetoacetate + H+ in the cytosol. Homogentisateoxygen 1 2 oxidoreductase  decyclizing (EC 1.13.11.5), no gene assigned.
- 4 Maleylacetoacetate -> 4 Fumarylacetoacetate in the cytosol. Maleylacetoacetate isomerase (EC 5.2.1.2), no gene assigned.
- 4 Fumarylacetoacetate + H2O -> Acetoacetate + Fumarate + H+ in the cytosol. Fumarylacetoacetase (EC 3.7.1.2), no gene assigned.
- 3,4-Dihydroxy-L-phenylalanine + H+ -> CO2 + Dopamine in the cytosol. 3-Hydroxy-L-tyrosine carboxy-lyase (EC 4.1.1.28), no gene assigned.
- 2-Hydroxyhepta-2-4-dienedioate <-> 2-Oxohept-3-ene-1,7-dioate in the cytosol. 2-hydroxyhepta-2,4-diene-1,7-dioate isomerase, no gene assigned.
- 2-Oxohept-3-ene-1,7-dioate + H2O -> 2,4-Dihydroxyhept-2-enedioate in the cytosol. 2-oxo-hept-3-ene-1,7-dioate hydratase (EC 4.2.1.-), no gene assigned.

Subsystem: Tyrosine metabolism